One subsystem of AGORA2 Escherichia coli FRIK1985, a genome-scale metabolic model of Escherichia coli FRIK1985, version 2.01: 15 reactions and 21 genes.

1. 2-dehydro-3-deoxy-6-phosphogalactonate aldolase, EC 4.1.2.21
   2-Dehydro-3-deoxy-D-galactonate 6-phosphate ⇌ Glyceraldehyde 3-phosphate + Pyruvate  (cytosol)
   Genes: ECFRIK1985_RS22475
   MetaNetX MNXR55208

2. Tagatose-bisphosphate aldolase, EC 4.1.2.40
   D-Tagatose 1,6-biphosphate ⇌ Dihydroxyacetone phosphate + Glyceraldehyde 3-phosphate  (cytosol)
   Genes: ECFRIK1985_RS22880
   MetaNetX MNXR51075

3. galactose-6-phosphate isomerase, EC 5.3.1.26
   6-Phospho-D-galactose ⇌ D-Tagatose 6-phosphate  (cytosol)
   Genes: WP_000151715.1 or ECFRIK1985_RS01480
   MetaNetX MNXR55526

4. Galactitol-1-phosphate dehydrogenase, EC 1.1.1.251
   Galactitol 1-phosphate + Nicotinamide adenine dinucleotide ⇌ proton + Nicotinamide adenine dinucleotide - reduced + D-Tagatose 6-phosphate  (cytosol)
   Genes: (ECFRIK1985_RS16955 or WP_000844219.1) or (WP_000844219.1 or ECFRIK1985_RS16955)
   MetaNetX MNXR2713

5. galactitol-1-phosphate:NAD+ oxidoreductase
   Galactitol 1-phosphate + Nicotinamide adenine dinucleotide ⇌ L-Tagatose 6-phosphate + Nicotinamide adenine dinucleotide - reduced  (cytosol)
   Genes: ECFRIK1985_RS16955 or WP_000844219.1

6. 3-Ketolactose galactohydrolase
   3-Ketolactose + Water ⇌ 3-Keto-beta-D-galactose + beta D-glucose  (cytosol)
   Genes: WP_000177948.1 or ECFRIK1985_RS03325

7. b-galactosidase, EC 3.2.1.23
   Water + Lactose → D-Galactose + D-glucose  (cytosol)
   Genes: (WP_000177948.1 or ECFRIK1985_RS03325) or (ECFRIK1985_RS03325 or WP_000177948.1)
   MetaNetX MNXR93705

8. D-Galactose:NAD+ 1-oxidoreductase
   D-Galactose + proton + Nicotinamide adenine dinucleotide - reduced ⇌ galactitol + Nicotinamide adenine dinucleotide  (cytosol)
   Genes: WP_001186359.1

9. D-Galactose:NADP+ 1-Oxidoreductase, EC 1.1.1.21
   D-Galactose + proton + Nicotinamide adenine dinucleotide phosphate - reduced ⇌ galactitol + Nicotinamide adenine dinucleotide phosphate  (cytosol)
   Genes: WP_001186359.1
   Rhea 37970; KEGG R01095; MetaNetX MNXR100003

10. Galactokinase, EC 2.7.1.6
   ATP + D-Galactose → ADP + D-galactopyranose 1-phosphate + proton  (cytosol)
   Genes: WP_000053415.1 or ECFRIK1985_RS05430
   MetaNetX MNXR32659

11. Galactose-1-Phosphate Uridylyltransferase, EC 2.7.7.10, 2.7.7.64
   D-galactopyranose 1-phosphate + proton + UTP ⇌ Diphosphate + UDP-D-galactose(2-)  (cytosol)
   Genes: WP_000191541.1 or ECFRIK1985_RS05435
   Rhea 14212; KEGG R00502; MetaNetX MNXR100014

12. UDPglucose 4-Epimerase, EC 5.1.3.2
   UDPglucose ⇌ UDP-D-galactose(2-)  (cytosol)
   Genes: WP_001265443.1 or ECFRIK1985_RS05440 or ECFRIK1985_RS16485
   KEGG R00291; MetaNetX MNXR105057

13. UDPglucose-Hexose-1-Phosphate Uridylyltransferase, EC 2.7.7.12
   D-galactopyranose 1-phosphate + UDPglucose ⇌ D-Glucose 1-phosphate + UDP-D-galactose(2-)  (cytosol)
   KEGG R00955; MetaNetX MNXR105090

14. UTP-Glucose-1-Phosphate Uridylyltransferase, EC 2.7.7.9
   D-Glucose 1-phosphate + proton + UTP ⇌ Diphosphate + UDPglucose  (cytosol)
   Genes: ECFRIK1985_RS16480 or WP_000183060.1 or ECFRIK1985_RS10355 or WP_000718995.1
   MetaNetX MNXR69105

15. 1,4-Lactone hydroxyacylhydrolase
   1,4-Lactone + Water ⇌ 4-Hydroxyacid + proton  (cytosol)
   Genes: WP_000635546.1

Genes: ECFRIK1985_RS22475, WP_001186359.1, WP_000151715.1, ECFRIK1985_RS01480, WP_000053415.1, ECFRIK1985_RS05430, WP_000191541.1, ECFRIK1985_RS05435, ECFRIK1985_RS16480, WP_000183060.1, ECFRIK1985_RS10355, WP_000718995.1, ECFRIK1985_RS16955, WP_000844219.1, WP_000177948.1, ECFRIK1985_RS03325, WP_000635546.1, ECFRIK1985_RS22880, WP_001265443.1, ECFRIK1985_RS05440, ECFRIK1985_RS16485

Subsystem: Galactose metabolism